Pathway: Biosynthesis of amino acids - Ictalurus punctatus (channel catfish)
KEGG pathway ipu01230
Organism: Ictalurus punctatus (channel catfish) (Eukaryotes > Animals > Fishes > Siluriformes)
The steps and any description are KEGG's general ones. This genome's genes are matched to them by orthology.
Class: Pathway map

This map presents a modular architecture of the biosynthesis pathways of twenty amino acids, which may be viewed as consisting of the core part and its extensions. The core part is the KEGG module for conversion of three-carbon compounds from glyceraldehyde-3P to pyruvate, together with the pathways around serine and glycine. This KEGG module is the most conserved one in the KEGG MODULE database and is found in almost all the completely sequenced genomes. The extensions are the pathways containing the reaction modules RM001, RM033, RM032, and RM002 for biosynthesis of branched-chain amino acids (left) and basic amino acids (bottom), and the pathways for biosynthesis of histidine and aromatic amino acids (top right). It is interesting to note that the so-called essential amino acids that cannot be synthesized in human and other organisms generally appear in these extensions. Furthermore, the bottom extension of basic amino acids appears to be most divergent containing multiple pathways for lysine biosynthesis and multiple gene sets for arginine biosynthesis.

## Glycolysis, core module involving three-carbon compounds (module M00002, complete in this genome)
(1) Glycerone phosphate <=> D-Glyceraldehyde 3-phosphate. D-Glyceraldehyde 3-phosphate <=> Glycerone phosphate (R01015, EC 5.3.1.1). Catalysed by triosephosphate isomerase (TIM): tpi1b (100528108).
(2) D-Glyceraldehyde 3-phosphate <=> 3-Phospho-D-glyceroyl phosphate. D-Glyceraldehyde 3-phosphate + Orthophosphate + NAD+ <=> 3-Phospho-D-glyceroyl phosphate + NADH + H+ (R01061, EC 1.2.1.12). Catalysed by glyceraldehyde 3-phosphate dehydrogenase (phosphorylating): gapdh (100528929).
(3) 3-Phospho-D-glyceroyl phosphate <=> 3-Phospho-D-glycerate. ATP + 3-Phospho-D-glycerate <=> ADP + 3-Phospho-D-glyceroyl phosphate (R01512, EC 2.7.2.3). Catalysed by phosphoglycerate kinase: pgk1 (108278745).
(4) 3-Phospho-D-glycerate <=> 2-Phospho-D-glycerate. 2-Phospho-D-glycerate <=> 3-Phospho-D-glycerate (R01518, EC 5.4.2.11). Catalysed by 2,3-bisphosphoglycerate-dependent phosphoglycerate mutase: pgam1a (100528110), pgam1b (108258456), pgam2 (108279244).
(5) 2-Phospho-D-glycerate <=> Phosphoenolpyruvate. 2-Phospho-D-glycerate <=> Phosphoenolpyruvate + H2O (R00658, EC 4.2.1.11). Catalysed by enolase 1/2/3: 100304496, eno1a (100304706), eno1b (108271510), eno2 (108272677), eno3 (108275697); enolase 4: eno4 (108270169).
(6) Phosphoenolpyruvate => Pyruvate. ATP + Pyruvate <=> ADP + Phosphoenolpyruvate (R00200, EC 2.7.1.40). Catalysed by pyruvate kinase: pklr (108262744), pkma (108264538), pkmb (108275437).

## Urea cycle (module M00029, complete in this genome)
(1) Ammonia => Carbamoyl phosphate. 2 ATP + Ammonia + CO2 + H2O <=> 2 ADP + Orthophosphate + Carbamoyl phosphate (R00149, EC 6.3.4.16). Catalysed by carbamoyl-phosphate synthase (ammonia): cps1 (108266807).
(2) Carbamoyl phosphate + L-Ornithine => L-Citrulline. Carbamoyl phosphate + L-Ornithine <=> Orthophosphate + L-Citrulline (R01398, EC 2.1.3.3). Catalysed by ornithine carbamoyltransferase: otc (108266357).
(3) L-Citrulline + L-Aspartate => N-(L-Arginino)succinate. ATP + L-Citrulline + L-Aspartate <=> AMP + Diphosphate + N-(L-Arginino)succinate (R01954, EC 6.3.4.5). Catalysed by argininosuccinate synthase: ass1 (108260081).
(4) N-(L-Arginino)succinate => L-Arginine + Fumarate. N-(L-Arginino)succinate <=> Fumarate + L-Arginine (R01086, EC 4.3.2.1). Catalysed by argininosuccinate lyase: asl (108279035).
(5) L-Arginine => L-Ornithine + Urea. L-Arginine + H2O <=> L-Ornithine + Urea (R00551, EC 3.5.3.1). Catalysed by arginase: arg2 (108263620), arg1 (108273904).

## Pentose phosphate pathway, non-oxidative phase, fructose-6P => ribose-5P (module M00007, complete in this genome)
(1) D-Fructose 6-phosphate + D-Glyceraldehyde 3-phosphate <=> D-Erythrose 4-phosphate + D-Xylulose 5-phosphate (R01067, EC 2.2.1.1). Catalysed by transketolase: 108265455, tktb (108276051).
(2) D-Erythrose 4-phosphate + D-Fructose 6-phosphate <=> Sedoheptulose 7-phosphate + D-Glyceraldehyde 3-phosphate. Sedoheptulose 7-phosphate + D-Glyceraldehyde 3-phosphate <=> D-Erythrose 4-phosphate + D-Fructose 6-phosphate (R08575, EC 2.2.1.2). Catalysed by transaldolase: taldo1 (100528330).
(3) Sedoheptulose 7-phosphate + D-Glyceraldehyde 3-phosphate <=> D-Ribose 5-phosphate + D-Xylulose 5-phosphate (R01641, EC 2.2.1.1). Catalysed by transketolase: 108265455, tktb.
(4) D-Xylulose 5-phosphate <=> D-Ribulose 5-phosphate. D-Ribulose 5-phosphate <=> D-Xylulose 5-phosphate (R01529, EC 5.1.3.1). Catalysed by ribulose-phosphate 3-epimerase: rpe (100528414).
(5) D-Ribulose 5-phosphate <=> D-Ribose 5-phosphate. D-Ribose 5-phosphate <=> D-Ribulose 5-phosphate (R01056, EC 5.3.1.6). Catalysed by ribose 5-phosphate isomerase A: rpia (108263464).

## Citrate cycle, first carbon oxidation, oxaloacetate => 2-oxoglutarate (module M00010, complete in this genome)
(1) Oxaloacetate + Acetyl-CoA => Citrate. Citrate + CoA <=> Acetyl-CoA + H2O + Oxaloacetate (R00351, EC 2.3.3.1). Catalysed by citrate synthase: cs (108276119).
(2) Citrate => Isocitrate. Citrate <=> cis-Aconitate + H2O (R01325, EC 4.2.1.3). Catalysed by aconitate hydratase: aco1 (108267742), aco2 (108273913). Then: Isocitrate <=> cis-Aconitate + H2O (R01900, EC 4.2.1.3). Catalysed by aconitate hydratase: aco1, aco2. Alternatively: Citrate <=> Isocitrate (R01324, EC 4.2.1.3). Catalysed by aconitate hydratase: aco1, aco2.
(3) Isocitrate => 2-Oxoglutarate. Isocitrate + NADP+ <=> Oxalosuccinate + NADPH + H+ (R01899, EC 1.1.1.42). Catalysed by isocitrate dehydrogenase: idh2 (100304677), idh1 (108266818). Then: Oxalosuccinate <=> 2-Oxoglutarate + CO2 (R00268, EC 1.1.1.42). Catalysed by isocitrate dehydrogenase: idh2, idh1. Alternatively: Isocitrate + NADP+ <=> 2-Oxoglutarate + CO2 + NADPH + H+ (R00267, EC 1.1.1.42). Catalysed by isocitrate dehydrogenase: idh2, idh1. Alternatively: Isocitrate + NAD+ <=> 2-Oxoglutarate + CO2 + NADH + H+ (R00709, EC 1.1.1.41). Catalysed by isocitrate dehydrogenase (NAD+): idh3a (100528472), 108275983, idh3g (108276129), idh3b (108279145).

## Serine biosynthesis, glycerate-3P => serine (module M00020, complete in this genome)
(1) 3-Phospho-D-glycerate <=> 3-Phosphonooxypyruvate. 3-Phospho-D-glycerate + NAD+ <=> 3-Phosphonooxypyruvate + NADH + H+ (R01513, EC 1.1.1.95). Catalysed by D-3-phosphoglycerate dehydrogenase / 2-oxoglutarate reductase: phgdh (108266661).
(2) 3-Phosphonooxypyruvate <=> O-Phospho-L-serine. O-Phospho-L-serine + 2-Oxoglutarate <=> 3-Phosphonooxypyruvate + L-Glutamate (R04173, EC 2.6.1.52). Catalysed by phosphoserine aminotransferase: psat1 (108255916).
(3) O-Phospho-L-serine => L-Serine. O-Phospho-L-serine + H2O <=> L-Serine + Orthophosphate (R00582, EC 3.1.3.3). Catalysed by phosphoserine phosphatase: psph (100528891).

## Proline biosynthesis, glutamate => proline (module M00015, complete in this genome)
(1) L-Glutamate => L-Glutamyl 5-phosphate. ATP + L-Glutamate <=> ADP + L-Glutamyl 5-phosphate (R00239, EC 2.7.2.11). Catalysed by delta-1-pyrroline-5-carboxylate synthetase: aldh18a1 (108274232).
(2) L-Glutamyl 5-phosphate => L-Glutamate 5-semialdehyde. L-Glutamate 5-semialdehyde + Orthophosphate + NADP+ <=> L-Glutamyl 5-phosphate + NADPH + H+ (R03313, EC 1.2.1.41). Catalysed by delta-1-pyrroline-5-carboxylate synthetase: aldh18a1.
(3) L-Glutamate 5-semialdehyde => (S)-1-Pyrroline-5-carboxylate. L-Glutamate 5-semialdehyde <=> (S)-1-Pyrroline-5-carboxylate + H2O (R03314). Non-enzymatic.
(4) (S)-1-Pyrroline-5-carboxylate => L-Proline. L-Proline + NADP+ <=> (S)-1-Pyrroline-5-carboxylate + NADPH + H+ (R01251, EC 1.5.1.2). Catalysed by pyrroline-5-carboxylate reductase: pycr1b (108271142), pycr3 (108273972).

## Cysteine biosynthesis, homocysteine + serine => cysteine (module M00338, complete in this genome)
(1) L-Serine + L-Homocysteine => L-Cystathionine. L-Serine + L-Homocysteine <=> L-Cystathionine + H2O (R01290, EC 4.2.1.22). Catalysed by cystathionine beta-synthase: cbsa (100304674), 108266313.
(2) L-Cystathionine => L-Cysteine. L-Cystathionine + H2O <=> L-Cysteine + Ammonia + 2-Oxobutanoate (R01001, EC 4.4.1.1). Catalysed by cystathionine gamma-lyase: cth (108271847).

## Further reactions
- 3-Methyl-2-oxobutanoic acid <=> L-Valine. L-Valine + 2-Oxoglutarate <=> 3-Methyl-2-oxobutanoic acid + L-Glutamate (R01214, EC 2.6.1.42). Catalysed by branched-chain amino acid aminotransferase: bcat2 (108278805), bcat1 (108279845).
- (S)-3-Methyl-2-oxopentanoic acid <=> L-Isoleucine. L-Isoleucine + 2-Oxoglutarate <=> (S)-3-Methyl-2-oxopentanoic acid + L-Glutamate (R02199, EC 2.6.1.42). Catalysed by branched-chain amino acid aminotransferase: bcat2, bcat1.
- L-Homocysteine => L-Methionine. 5-Methyltetrahydrofolate + L-Homocysteine <=> Tetrahydrofolate + L-Methionine (R00946, EC 2.1.1.13). Catalysed by 5-methyltetrahydrofolate--homocysteine methyltransferase: mtr (108274080).
- L-Glutamate => N-Acetyl-L-glutamate. Acetyl-CoA + L-Glutamate <=> CoA + N-Acetyl-L-glutamate (R00259, EC 2.3.1.1). Catalysed by N-acetylglutamate synthase: nags (108261093).
- L-Threonine => 2-Oxobutanoate. L-Threonine <=> 2-Oxobutanoate + Ammonia (R00996, EC 4.3.1.19). Catalysed by threonine dehydratase: 108262946; L-serine/L-threonine ammonia-lyase: sdsl (100528564), 108255705.
- L-Methionine => S-Adenosyl-L-methionine. Orthophosphate + Diphosphate + S-Adenosyl-L-methionine <=> ATP + L-Methionine + H2O (R00177, EC 2.5.1.6). Catalysed by S-adenosylmethionine synthetase: mat2b (100528961), mat2ab (108255314), mat1a (108263526), mat2al (108276530), mat2aa (108277199).
- N-Acetylornithine => L-Ornithine. N-Acetylornithine + H2O <=> Acetate + L-Ornithine (R00669, EC 3.5.1.14). Catalysed by aminoacylase: 108254950.
- D-Fructose 6-phosphate <=> D-Fructose 1,6-bisphosphate. ATP + D-Fructose 6-phosphate <=> ADP + D-Fructose 1,6-bisphosphate (R00756, EC 2.7.1.11). Catalysed by 6-phosphofructokinase 1: pfkpa (100304860), pfkla (108266791), pfklb (108271376), pfkmb (108271743), pfkma (108276103).
- D-Fructose 1,6-bisphosphate <=> D-Glyceraldehyde 3-phosphate. D-Fructose 1,6-bisphosphate <=> Glycerone phosphate + D-Glyceraldehyde 3-phosphate (R01068, EC 4.1.2.13). Catalysed by fructose-bisphosphate aldolase, class I: aldoab (100304499), aldocb (100528325), aldob (108269036), aldoca (108277446).
- Phenylpyruvate => L-Phenylalanine. L-Phenylalanine + 2-Oxoglutarate <=> Phenylpyruvate + L-Glutamate (R00694, EC 2.6.1.1). Catalysed by aspartate aminotransferase, cytoplasmic: got1 (100304844), got1l1 (108265709); aspartate aminotransferase, mitochondrial: got2a (100528312).
- 3-(4-Hydroxyphenyl)pyruvate => L-Tyrosine. L-Tyrosine + 2-Oxoglutarate <=> 3-(4-Hydroxyphenyl)pyruvate + L-Glutamate (R00734, EC 2.6.1.1). Catalysed by aspartate aminotransferase, cytoplasmic: got1, got1l1; aspartate aminotransferase, mitochondrial: got2a.
- D-Ribose 5-phosphate => 5-Phospho-alpha-D-ribose 1-diphosphate. ATP + D-Ribose 5-phosphate <=> AMP + 5-Phospho-alpha-D-ribose 1-diphosphate (R01049, EC 2.7.6.1). Catalysed by ribose-phosphate pyrophosphokinase: prps2 (100528804), prps1b (108269253), prps1a (128629352).
- Pyruvate => Oxaloacetate. ATP + Pyruvate + HCO3- <=> ADP + Orthophosphate + Oxaloacetate (R00344, EC 6.4.1.1). Catalysed by pyruvate carboxylase: pcxb (108267638), pcxa (108278882).
- L-Aspartate <=> Oxaloacetate. L-Aspartate + 2-Oxoglutarate <=> Oxaloacetate + L-Glutamate (R00355, EC 2.6.1.1). Catalysed by aspartate aminotransferase, cytoplasmic: got1, got1l1; aspartate aminotransferase, mitochondrial: got2a.
- L-Aspartate => L-Asparagine. ATP + L-Aspartate + L-Glutamine + H2O <=> AMP + Diphosphate + L-Asparagine + L-Glutamate (R00578, EC 6.3.5.4). Catalysed by asparagine synthase (glutamine-hydrolysing): asns (108272571).
- L-Glutamate => L-Glutamine. ATP + L-Glutamate + Ammonia <=> ADP + Orthophosphate + L-Glutamine (R00253, EC 6.3.1.2). Catalysed by glutamine synthetase: 108271536, glulb (108272186), 108278589, glula (108280762).
- L-Threonine <=> Glycine. L-Threonine <=> Glycine + Acetaldehyde (R00751, EC 4.1.2.48). Catalysed by threonine aldolase: tha1 (108274193).
- Glycine <=> L-Serine. 5,10-Methylenetetrahydrofolate + Glycine + H2O <=> Tetrahydrofolate + L-Serine (R00945, EC 2.1.2.1). Catalysed by glycine hydroxymethyltransferase: 108257062, 108257064, shmt2 (108272046).
- L-Serine => Pyruvate. L-Serine <=> Pyruvate + Ammonia (R00220, EC 4.3.1.17, 4.3.1.19). Catalysed by threonine dehydratase: 108262946; L-serine/L-threonine ammonia-lyase: sdsl, 108255705.
- 2-Oxoglutarate <=> L-Glutamate. L-Alanine + 2-Oxoglutarate <=> Pyruvate + L-Glutamate (R00258, EC 2.6.1.2). Catalysed by alanine transaminase: gpt2 (108259619), 108267788, si:ch211-217a12.1 (108273807), gpt (108280657).
- (S)-1-Pyrroline-5-carboxylate => L-Proline. L-Proline + NAD+ <=> (S)-1-Pyrroline-5-carboxylate + NADH + H+ (R01248, EC 1.5.1.2). Catalysed by pyrroline-5-carboxylate reductase: pycr1b, pycr3.
- L-Phenylalanine => L-Tyrosine. Tetrahydrobiopterin + L-Phenylalanine + Oxygen <=> Dihydrobiopterin + L-Tyrosine + H2O (R01795, EC 1.14.16.1). Catalysed by phenylalanine-4-hydroxylase: pah (108279870).
- L-Leucine <=> 4-Methyl-2-oxopentanoate. L-Leucine + 2-Oxoglutarate <=> 4-Methyl-2-oxopentanoate + L-Glutamate (R01090, EC 2.6.1.42). Catalysed by branched-chain amino acid aminotransferase: bcat2, bcat1.

## Modules complete in this genome
- Serine biosynthesis, glycerate-3P => serine (M00020)
- Urea cycle (M00029)
- Cysteine biosynthesis, homocysteine + serine => cysteine (M00338)
- Citrate cycle, first carbon oxidation, oxaloacetate => 2-oxoglutarate (M00010)
- Glycolysis, core module involving three-carbon compounds (M00002)
- PRPP biosynthesis, ribose-5P => PRPP (M00005)
- Pentose phosphate pathway, non-oxidative phase, fructose-6P => ribose-5P (M00007)
- Proline biosynthesis, glutamate => proline (M00015)
- Arginine biosynthesis, ornithine => arginine (M00844)
